glycolysis III (from glucose) in an organism or community that the file does not name
Subsystem of 180_genome (pavan-kumar-s/community_modelling), a genome-scale metabolic model of an organism or community that the file does not name. It holds 42 reactions and 11 genes.

- D-Glucose + ATP => H+ + ADP + D-glucose-6-phosphate in the cytosol. ATP:D-glucose 6-phosphotransferase (EC 2.7.1.1, 2.7.1.2), encoded by NODE_1_2132377_2133288.
- D-glucose-6-phosphate <=> D-fructose-6-phosphate in the cytosol. D-glucose-6-phosphate aldose-ketose-isomerase (EC 5.3.1.9), encoded by NODE_1_1216877_1215540.
- ATP + D-fructose-6-phosphate => H+ + ADP + D-fructose-1,6-bisphosphate in the cytosol. ATP:D-fructose-6-phosphate 1-phosphotransferase (EC 2.7.1.11), encoded by NODE_1_1568970_1567885.
- D-fructose-1,6-bisphosphate <=> Glycerone-phosphate + Glyceraldehyde3-phosphate in the cytosol. D-fructose-1,6-bisphosphate D-glyceraldehyde-3-phosphate-lyase (glycerone-phosphate-forming) (EC 4.1.2.13, 4.1.2.7), encoded by NODE_1_101174_100239.
- Glyceraldehyde3-phosphate <=> Glycerone-phosphate in the cytosol. D-glyceraldehyde-3-phosphate aldose-ketose-isomerase (EC 5.3.1.1), encoded by NODE_1_280087_280827.
- Sedoheptulose 1,7-bisphosphate <=> Glycerone-phosphate + D-Erythrose4-phosphate in the cytosol. Sedoheptulose 1,7-bisphosphate D-glyceraldehyde-3-phosphate-lyase (EC 4.1.2.13, 4.1.2.7), encoded by NODE_1_101174_100239.
- D-fructose-1-phosphate <=> Glycerone-phosphate + D-Glyceraldehyde in the cytosol. D-Fructose 1-phosphate D-glyceraldehyde-3-phosphate-lyase (EC 4.1.2.13, 4.1.2.7), encoded by NODE_1_101174_100239.
- 1,6-di-O-phosphonato-beta-D-fructofuranose <=> Glycerone-phosphate + Glyceraldehyde3-phosphate in the cytosol. beta-D-fructose-1,6-bisphosphate D-glyceraldehyde-3-phosphate-lyase (glycerone-phosphate-forming) (EC 4.1.2.13, 4.1.2.7), encoded by NODE_1_101174_100239.
- Phosphate + NAD + Glyceraldehyde3-phosphate <=> H+ + NADH + 1,3-Bisphospho-D-glycerate in the cytosol. D-Glyceraldehyde-3-phosphate:NAD+ oxidoreductase(phosphorylating) (EC 1.2.1.12), encoded by NODE_1_203358_204347 or NODE_1_204745_205746.
- ATP + 3-Phosphoglycerate <=> ADP + 1,3-Bisphospho-D-glycerate in the cytosol. ATP:3-phospho-D-glycerate 1-phosphotransferase (EC 2.7.2.3), encoded by NODE_1_278873_280060.
- CTP + D-fructose-6-phosphate => H+ + CDP + D-fructose-1,6-bisphosphate in the cytosol. CTP:D-fructose-6-phosphate 1-phosphotransferase (EC 2.7.1.11), encoded by NODE_1_1568970_1567885.
- H+ + Phosphoenolpyruvate + CDP => Pyruvate + CTP in the cytosol. CTP:pyruvate 2-O-phosphotransferase (EC 2.7.1.40), encoded by NODE_1_893447_891705.
- CTP + Sedoheptulose7-phosphate => H+ + CDP + Sedoheptulose 1,7-bisphosphate in the cytosol. CTP:Sedoheptulose 7-phosphate 1-phosphotransferase (EC 2.7.1.11), encoded by NODE_1_1568970_1567885.
- CTP + D-Tagatose 6-phosphate => H+ + CDP + D-Tagatose 1,6-biphosphate in the cytosol. CTP:D-Tagatose 6-phosphate 1-phosphotransferase (EC 2.7.1.11), encoded by NODE_1_1568970_1567885.
- CTP + 6-O-phosphonato-beta-D-fructofuranose => H+ + CDP + 1,6-di-O-phosphonato-beta-D-fructofuranose in the cytosol. CTP:D-fructose-6-phosphate 1-phosphotransferase (EC 2.7.1.11), encoded by NODE_1_1568970_1567885.
- UTP + D-fructose-6-phosphate => H+ + UDP + D-fructose-1,6-bisphosphate in the cytosol. UTP:D-fructose-6-phosphate 1-phosphotransferase (EC 2.7.1.11), encoded by NODE_1_1568970_1567885.
- ITP + D-fructose-6-phosphate => H+ + IDP + D-fructose-1,6-bisphosphate in the cytosol. ITP:D-fructose-6-phosphate 1-phosphotransferase (EC 2.7.1.11), encoded by NODE_1_1568970_1567885.
- H+ + Phosphoenolpyruvate + IDP => Pyruvate + ITP in the cytosol. ITP:pyruvate 2-O-phosphotransferase (EC 2.7.1.40), encoded by NODE_1_893447_891705.
- ITP + Sedoheptulose7-phosphate => H+ + IDP + Sedoheptulose 1,7-bisphosphate in the cytosol. ITP:Sedoheptulose 7-phosphate 1-phosphotransferase (EC 2.7.1.11), encoded by NODE_1_1568970_1567885.
- ITP + D-Tagatose 6-phosphate => H+ + IDP + D-Tagatose 1,6-biphosphate in the cytosol. ITP:D-Tagatose 6-phosphate 1-phosphotransferase (EC 2.7.1.11), encoded by NODE_1_1568970_1567885.
- ITP + 6-O-phosphonato-beta-D-fructofuranose => H+ + IDP + 1,6-di-O-phosphonato-beta-D-fructofuranose in the cytosol. ITP:D-fructose-6-phosphate 1-phosphotransferase (EC 2.7.1.11), encoded by NODE_1_1568970_1567885.
- beta-D-Glucose 6-phosphate <=> D-fructose-6-phosphate in the cytosol. beta-D-Glucose 6-phosphate ketol-isomerase (EC 5.3.1.9), encoded by NODE_1_1216877_1215540.
- D-glucose-6-phosphate <=> beta-D-Glucose 6-phosphate in the cytosol. alpha-D-Glucose 6-phosphate ketol-isomerase (EC 5.3.1.9), encoded by NODE_1_1216877_1215540.
- 2-Phospho-D-glycerate <=> H2O + Phosphoenolpyruvate in the cytosol. 2-phospho-D-glycerate hydro-lyase (phosphoenolpyruvate-forming) (EC 4.2.1.11), encoded by NODE_1_282892_284202.
- H+ + ADP + Phosphoenolpyruvate => Pyruvate + ATP in the cytosol. ATP:pyruvate 2-O-phosphotransferase (EC 2.7.1.40), encoded by NODE_1_893447_891705.
- H+ + Phosphoenolpyruvate + GDP => Pyruvate + GTP in the cytosol. GTP:pyruvate 2-O-phosphotransferase (EC 2.7.1.40), encoded by NODE_1_893447_891705.
- H+ + UDP + Phosphoenolpyruvate => Pyruvate + UTP in the cytosol. UTP:pyruvate 2-O-phosphotransferase (EC 2.7.1.40), encoded by NODE_1_893447_891705.
- UTP + Sedoheptulose7-phosphate => H+ + UDP + Sedoheptulose 1,7-bisphosphate in the cytosol. UTP:Sedoheptulose 7-phosphate 1-phosphotransferase (EC 2.7.1.11), encoded by NODE_1_1568970_1567885.
- UTP + D-Tagatose 6-phosphate => H+ + UDP + D-Tagatose 1,6-biphosphate in the cytosol. UTP:D-Tagatose 6-phosphate 1-phosphotransferase (EC 2.7.1.11), encoded by NODE_1_1568970_1567885.
- UTP + 6-O-phosphonato-beta-D-fructofuranose => H+ + UDP + 1,6-di-O-phosphonato-beta-D-fructofuranose in the cytosol. UTP:D-fructose-6-phosphate 1-phosphotransferase (EC 2.7.1.11), encoded by NODE_1_1568970_1567885.
- H+ + Phosphoenolpyruvate + dADP => Pyruvate + dATP in the cytosol. dATP:pyruvate 2-O-phosphotransferase (EC 2.7.1.40), encoded by NODE_1_893447_891705.
- H+ + Phosphoenolpyruvate + dGDP => Pyruvate + dGTP in the cytosol. dGTP:pyruvate 2-O-phosphotransferase (EC 2.7.1.40), encoded by NODE_1_893447_891705.
- H+ + Phosphoenolpyruvate + NDP => Pyruvate + NTP in the cytosol. NTP:pyruvate O2-phosphotransferase (EC 2.7.1.40), encoded by NODE_1_893447_891705.
- H2O + DPG => Phosphate + 2 H+ + 3-Phosphoglycerate in the cytosol. 2,3-bisphospho-D-glycerate 2-phosphohydrolase (EC 5.4.2.11, 3.1.3.13), no gene assigned.
- 2-Phospho-D-glycerate <=> 3-Phosphoglycerate in the cytosol. 2-Phospho-D-glycerate 2,3-phosphomutase (EC 5.4.2.12), encoded by NODE_1_280852_282387.
- ATP + beta-D-Glucose => H+ + ADP + beta-D-Glucose 6-phosphate in the cytosol. ATP:beta-D-glucose 6-phosphotransferase (EC 2.7.1.1, 2.7.1.2), encoded by NODE_1_2132377_2133288.
- ATP + Sedoheptulose7-phosphate => H+ + ADP + Sedoheptulose 1,7-bisphosphate in the cytosol. ATP:Sedoheptulose 7-phosphate 1-phosphotransferase (EC 2.7.1.11), encoded by NODE_1_1568970_1567885.
- ATP + D-Tagatose 6-phosphate => H+ + ADP + D-Tagatose 1,6-biphosphate in the cytosol. ATP:D-tagatose-6-phosphate 1-phosphotransferase (EC 2.7.1.11), encoded by NODE_1_1568970_1567885.
- 3-Phospho-D-erythronate <=> H2O + Phosphoenol-4-deoxy-3-tetrulosonate in the cytosol. 3-Phospho-D-erythronate hydro-lyase (EC 4.2.1.11), encoded by NODE_1_282892_284202.
- ATP + ALPHA-D-GLUCOSE => H+ + ADP + 6-O-phosphonato-alpha-D-glucopyranose in the cytosol. ATP:alpha-D-glucose 6-phosphotransferase (EC 2.7.1.1, 2.7.1.2), encoded by NODE_1_2132377_2133288.
- 6-O-phosphonato-alpha-D-glucopyranose <=> 6-O-phosphonato-beta-D-fructofuranose in the cytosol. alpha-D-Glucose 6-phosphate ketol-isomerase (EC 5.3.1.9), encoded by NODE_1_1216877_1215540.
- ATP + 6-O-phosphonato-beta-D-fructofuranose => H+ + ADP + 1,6-di-O-phosphonato-beta-D-fructofuranose in the cytosol. ATP:D-fructose-6-phosphate 1-phosphotransferase (EC 2.7.1.11), encoded by NODE_1_1568970_1567885.

Genes: NODE_1_893447_891705, NODE_1_2132377_2133288, NODE_1_282892_284202, NODE_1_1568970_1567885, NODE_1_1216877_1215540, NODE_1_280087_280827, NODE_1_203358_204347, NODE_1_204745_205746, NODE_1_101174_100239, NODE_1_278873_280060, NODE_1_280852_282387